SRR9205961.asm1 (Gibbons-Lab/2021_microbiome_course_data): Lipids
Organism: an organism or community that the file does not name
5 reactions and 6 genes.
The model file names no subsystems; reactions are grouped by the subsystem or pathway that their identifiers have in BiGG, VMH, KEGG or MetaCyc, so a group may be only a fragment of its pathway.

1. Acetyl CoA C acyltransferase  decanoyl CoA, EC 2.3.1.16
   Acetyl-CoA + Decanoyl CoA <-> 3-Oxododecanoyl-CoA + CoA  (cytosol)

2. Acyl CoA dehydrogenase  2 methylbutnoyl CoA, EC 1.3.99.2
   2 2-Methylbutanoyl-CoA + O2 -> 2 Trans-2-Methylbut-2-enoyl-CoA + 2 H2O  (cytosol)
   Genes: k141_66_114

3. Acyl CoA dehydrogenase  decanoyl CoA, EC 1.3.99.3
   Decanoyl CoA + NAD+ <-> Trans-Dec-2-enoyl-CoA + H+ + NADH  (cytosol)
   Genes: k141_66_114

4. Acyl-CoA dehydrogenase (hexadecanoyl-CoA)
   NAD+ + Palmitoyl-CoA (n-C16:0CoA) <-> H+ + Trans-Hexadec-2-enoyl-CoA + NADH  (cytosol)
   Genes: k141_66_114

5. B-ketoacyl synthetase (n-C14:0), EC 2.3.1.41
   Acetyl-CoA + 17 H+ + 6 Malonyl CoA + 12 NADPH -> 6 CO2 + 7 CoA + 5 H2O + 12 NADP+ + Tetradecanoate (n-C14:0)  (cytosol)
   Genes: (k141_11_24 and k141_22_54 and k141_37_164 and k141_45_57) or (k141_11_24 and k141_22_54 and k141_37_164 and k141_45_57 and k141_61_90)

Genes: k141_66_114, k141_11_24, k141_22_54, k141_37_164, k141_45_57, k141_61_90